Arginine and proline metabolism in Clostridium bartlettii DSM 16795
Subsystem of AGORA2 Clostridium bartlettii DSM 16795, a genome-scale metabolic model of Clostridium bartlettii DSM 16795, version 2.01. It holds 13 reactions and 18 genes.

1. N-acetylornithine carbamoyltransferase (ACOCT), EC 2.1.3.9
   N(2)-acetyl-L-ornithine + Carbamoyl phosphate => N-Acetyl-L-citrulline + phosphate  (cytosol)
   Genes: 445973.7.peg.1834
   MetaNetX MNXR8742

2. Trans-aconitate methyltransferase (ACONMT), EC 2.1.1.144
   trans-Aconitate + S-Adenosyl-L-methionine => E-3-carboxy-2-pentenedioate 6-methyl ester + S-Adenosyl-L-homocysteine  (cytosol)
   Genes: 445973.7.peg.262
   MetaNetX MNXR441

3. acetylornithine transaminase (ACOTA), EC 2.6.1.11
   N(2)-acetyl-L-ornithine + 2-Oxoglutarate <=> 2-acetamido-5-oxopentanoate + L-glutamate  (cytosol)
   Genes: 445973.7.1295_7.peg
   MetaNetX MNXR30610

4. glutamate 5-kinase (GLU5K), EC 2.7.2.11
   ATP + L-glutamate => ADP + L-Glutamate 5-phosphate  (cytosol)
   Genes: 445973.7.2499.peg
   MetaNetX MNXR32778

5. ornithine transacetylase (ORNTAC), EC 2.3.1.35
   N(2)-acetyl-L-ornithine + L-glutamate <=> N-acetyl-L-glutamate(2-) + Ornithine  (cytosol)
   Genes: 445973.7.peg.1294
   MetaNetX MNXR32051

6. acetylglutamate kinase (ACGK), EC 2.7.2.8
   N-acetyl-L-glutamate(2-) + ATP => N-acetyl-L-gamma-glutamyl phosphate(3-) + ADP  (cytosol)
   Genes: 445973.7.1294_19_1.peg
   MetaNetX MNXR382

7. arginine decarboxylase (ARGDC), EC 4.1.1.19
   L-arginine + H+ => agmatinium(2+) + CO2  (cytosol)
   Genes: 445973.7.peg.2354
   MetaNetX MNXR778

8. L-Erythro-4-Hydroxyglutamate:2-Oxoglutarate Aminotransferase (EHGLAT), EC 2.6.1.1
   2-Oxoglutarate + erythro-4-hydroxy-L-glutamate(1-) => 4-hydroxy-2-oxoglutarate(2-) + L-glutamate  (cytosol)
   Genes: (445973.7.peg.1968 and 445973.7.peg.1969) or 445973.7.peg.2017 or 445973.7.peg.2722 or (445973.7.peg.482 and 445973.7.peg.692) or 445973.7.peg.823
   MetaNetX MNXR33771

9. 2-dehydro-3-deoxy-phosphogluconate aldolase (DDPGA), EC 4.1.2.14
   4-hydroxy-2-oxoglutarate(2-) <=> glyoxylate + Pyruvate  (cytosol)
   Genes: 445973.7.peg.326
   MetaNetX MNXR1487

10. methylthioadenosine nucleosidase (MTAN), EC 3.2.2.16
   5-Methylthioadenosine + H2O => 5-Methylthio-D-ribose + Adenine  (cytosol)
   Genes: 445973.7.peg.2624 or 445973.7.peg.798
   MetaNetX MNXR3638

11. L-ProlineNADP+ 5-oxidoreductase (P5CRyr), EC 1.5.1.2
   NADP+ + L-proline <=> 1-Pyrroline-5-carboxylate + 2 H+ + NADPH  (cytosol)
   Genes: 445973.7.peg.1457
   MetaNetX MNXR7299

12. L-ProlineNAD+ 5-Oxidoreductase (PRO1x), EC 1.5.1.2, 1.5.99.8
   NAD+ + L-proline => 1-Pyrroline-5-carboxylate + 2 H+ + NADH  (cytosol)
   Genes: 445973.7.peg.1457
   Rhea 14108; KEGG R01248; MetaNetX MNXR102303

13. urease (UREA), EC 3.5.1.5
   H2O + 2 H+ + Urea => CO2 + 2 Ammonium  (cytosol)
   MetaNetX MNXR84402

Genes: 445973.7.1294_19_1.peg, 445973.7.peg.1834, 445973.7.peg.262, 445973.7.1295_7.peg, 445973.7.peg.2354, 445973.7.peg.326, 445973.7.peg.1968, 445973.7.peg.1969, 445973.7.peg.2017, 445973.7.peg.2722, 445973.7.peg.482, 445973.7.peg.692, 445973.7.peg.823, 445973.7.2499.peg, 445973.7.peg.2624, 445973.7.peg.798, 445973.7.peg.1294, 445973.7.peg.1457